Inositol phosphate metabolism in Homo sapiens
Subsystem of blankName (saracardoso/Metabolic_Models), a genome-scale metabolic model of Homo sapiens. It holds 87 reactions and 108 genes.

1. MAR07654, EC 2.7.4.21
   5-pp-inspP5 + H2O => H+ + myo-inositol-hexakisphosphate + Pi  (nucleus)
   Genes: IP6K2 or PPIP5K2 or IP6K3 or PPIP5K1 or IP6K1 Closed in the default model.

2. MAR08800, EC 2.7.1.151
   1D-myo-inositol-1,3,4,6-tetrakisphosphate + ATP => 1D-myo-inositol-1,3,4,5,6-pentakisphosphate + ADP + H+  (nucleus)
   Genes: IPMK Closed in the default model.

3. MAR08836, EC 2.7.4.21
   1D-myo-inositol-bisdiphosphate-tetrakisphosphate + 2 H2O => 1D-myo-inositol-1,3,4,5,6-pentakisphosphate + H+ + Pi + PPi  (nucleus)
   Genes: IP6K2 or PPIP5K2 or IP6K3 or PPIP5K1 or IP6K1 Closed in the default model.

4. MAR00663, EC 3.1.4.11
   H2O + PI pool => 1,2-diacylglycerol-LD-PI pool + H+ + inositol-1-phosphate  (cytosol)
   Genes: PLCB4 or PLCH1 or PLCD4 or PLCL1 or PLCG1 or PLCB2 or PLCE1 or PLCZ1 or PLCH2 or PLCB3 or PLCL2 or PLCD3 or PLCB1 or PLCD1 or PLCG2 or PLCXD2
   Evidence: PMID 11509606, 7356635 Closed in the default model.

5. MAR04308, EC 5.5.1.4
   inositol-1-phosphate => glucose-6-phosphate  (cytosol)
   Genes: ISYNA1
   Evidence: PMID 12941308 Closed in the default model.

6. MAR06572, EC 5.5.1.4
   glucose-6-phosphate => 1D-myo-inositol-3-phosphate  (cytosol)
   Genes: ISYNA1

7. MAR06571, EC 3.1.3.25
   1D-myo-inositol-3-phosphate + H2O => inositol + Pi  (cytosol)
   Genes: BPNT2 or IMPA1 or IMPA2

8. MAR06539, EC 1.13.99.1
   inositol + O2 => glucuronate + H+ + H2O  (cytosol)
   Genes: MIOX
   Evidence: PMID 15504367, 2226462, 6822903 Closed in the default model.

9. MAR06540, EC 3.1.3.25
   H2O + inositol-1-phosphate => inositol + Pi  (cytosol)
   Genes: BPNT2 or IMPA1 or IMPA2
   Evidence: PMID 1319157, 2829849, 2906139, 2999094 Closed in the default model.

10. MAR06542, EC 2.7.1.137
   ATP + PI pool => 1-phosphatidyl-1D-myo-inositol-3-phosphate + ADP + H+  (cytosol)
   Genes: PIK3C3

11. MAR06543, EC 3.1.3.64
   1-phosphatidyl-1D-myo-inositol-3-phosphate + H2O => PI pool + Pi  (cytosol)
   Genes: MTMR12 or MTM1
   Evidence: PMID 7556092

12. MAR06546, EC 2.7.1.67
   ATP + PI pool => 1-phosphatidyl-1D-myo-inositol-4-phosphate + ADP + H+  (cytosol)
   Genes: PI4K2B or PI4KB or PI4K2A or PI4KA
   Evidence: PMID 7556092 Closed in the default model.

13. MAR06547, EC 3.1.3.-
   1-phosphatidyl-1D-myo-inositol-4-phosphate + H2O => PI pool + Pi  (cytosol)
   Genes: MTMR7 or PHPT1 or MTMR1 or MTMR2 or MTMR8 or TNS2 or NT5DC3 or FIG4 or PLPPR5 or NT5C or SGPP1 or CTDSPL2 or PTPRQ or MTMR6 or DUSP11 or PTPDC1 or PLPP7 or SGPP2 or MTMR14 or INPPL1 or PMPCA or INPP5F or NT5M or PLPP6 or SACM1L or MDP1
   Evidence: PMID 7556092 Closed in the default model.

14. MAR06579, EC 2.7.1.68
   ATP + PI pool => 1-phosphatidyl-1D-myo-inositol-5-phosphate + ADP + H+  (cytosol)
   Genes: PIP5K1B or PIP5K1A or PIP5KL1 or PIP5K1C
   Evidence: PMID 9211928, 10231032, 11493657, 10358929 Closed in the default model.

15. MAR06554, EC 2.7.1.149
   1-phosphatidyl-1D-myo-inositol-5-phosphate + ATP => ADP + H+ + phosphatidylinositol-4,5-bisphosphate  (cytosol)
   Genes: PIP4K2A or PIP4K2C or PIP4K2B
   Evidence: PMID 9356448, 7567999, 11756679, 9295334, 7567999, 11756679, 9356448, 7556092 Closed in the default model.

16. MAR06552, EC 3.1.3.36
   H2O + phosphatidylinositol-4,5-bisphosphate => 1-phosphatidyl-1D-myo-inositol-4-phosphate + Pi  (cytosol)
   Genes: SYNJ2 or OCRL or INPP5E or SYNJ1 or INPP5B Closed in the default model.

17. MAR06548, EC 2.7.1.154
   1-phosphatidyl-1D-myo-inositol-4-phosphate + ATP => 1-phosphatidyl-1D-myo-inositol-3,4-bisphosphate + ADP + H+  (cytosol)
   Genes: (PIK3C2A and PIK3C2B) or PIK3C2G or PIK3R5 Closed in the default model.

18. MAR06549, EC 3.1.3.66
   1-phosphatidyl-1D-myo-inositol-3,4-bisphosphate + H2O => 1-phosphatidyl-1D-myo-inositol-3-phosphate + Pi  (cytosol)
   Genes: INPP4A or INPP4B Closed in the default model.

19. MAR06544, EC 2.7.1.150
   1-phosphatidyl-1D-myo-inositol-3-phosphate + ATP => 1-phosphatidyl-myo-inositol-3,5-bisphosphate + ADP + H+  (cytosol)
   Genes: PIKFYVE
   Evidence: PMID 9211928, 10231032, 11493657, 10358929 Closed in the default model.

20. MAR06545, EC 3.1.3.-
   1-phosphatidyl-myo-inositol-3,5-bisphosphate + H2O => 1-phosphatidyl-1D-myo-inositol-3-phosphate + Pi  (cytosol)
   Genes: MTMR7 or PHPT1 or MTMR1 or MTMR2 or MTMR8 or TNS2 or NT5DC3 or FIG4 or PLPPR5 or NT5C or SGPP1 or CTDSPL2 or PTPRQ or MTMR6 or DUSP11 or PTPDC1 or PLPP7 or SGPP2 or MTMR14 or INPPL1 or PMPCA or INPP5F or ASB12 or NT5M or PLPP6 or SACM1L or MDP1

21. MAR08813, EC 2.7.1.68
   1-phosphatidyl-1D-myo-inositol-3-phosphate + ATP => 1-phosphatidyl-1D-myo-inositol-3,4-bisphosphate + ADP + H+  (cytosol)
   Genes: PIP5K1B or PIP5K1A or PIP5KL1 or PIP5K1C Closed in the default model.

22. MAR06550, EC 3.1.3.67
   1-phosphatidyl-1D-myo-inositol-3,4-bisphosphate + H2O => 1-phosphatidyl-1D-myo-inositol-4-phosphate + Pi  (cytosol)
   Genes: TPTE2 or PTEN Closed in the default model.

23. MAR06551, EC 2.7.1.68
   1-phosphatidyl-1D-myo-inositol-4-phosphate + ATP => ADP + H+ + phosphatidylinositol-4,5-bisphosphate  (cytosol)
   Genes: PIP5K1B or PIP5K1A or PIP5KL1 or PIP5K1C Closed in the default model.

24. MAR06553, EC 3.1.3.78
   H2O + phosphatidylinositol-4,5-bisphosphate => 1-phosphatidyl-1D-myo-inositol-5-phosphate + Pi  (cytosol)
   Genes: PIP4P2 or PIP4P1

25. MAR06583, EC 3.1.3.67
   1-phosphatidyl-1D-myo-inositol-5-phosphate + H2O => PI pool + Pi  (cytosol)
   Genes: TPTE2 or PTEN
   Evidence: PMID 7556092, 9367831 Closed in the default model.

26. MAR06587, EC 2.7.1.137
   1-phosphatidyl-1D-myo-inositol-5-phosphate + ATP => 1-phosphatidyl-myo-inositol-3,5-bisphosphate + ADP + H+  (cytosol)
   Genes: PIK3C3
   Evidence: PMID 9211928, 9043658, 11493657, 10358929

27. MAR08824, EC 2.7.1.137
   1-phosphatidyl-1D-myo-inositol-5-phosphate + ATP => ADP + H+ + phosphatidylinositol-3,5-bisphosphate  (cytosol)
   Genes: PIK3C3

28. MAR06591, EC 3.1.3.-
   H2O + phosphatidylinositol-3,5-bisphosphate => 1-phosphatidyl-1D-myo-inositol-5-phosphate + Pi  (cytosol)
   Genes: MTMR7 or PHPT1 or MTMR1 or MTMR2 or MTMR8 or TNS2 or NT5DC3 or FIG4 or PLPPR5 or NT5C or SGPP1 or CTDSPL2 or PTPRQ or MTMR6 or DUSP11 or PTPDC1 or PLPP7 or SGPP2 or MTMR14 or INPPL1 or PMPCA or INPP5F or NT5M or PLPP6 or SACM1L or MDP1
   Evidence: PMID 7556092

29. MAR06595, EC 2.7.1.68
   ATP + phosphatidylinositol-3,5-bisphosphate => ADP + H+ + phosphatidylinositol-3,4,5-trisphosphate  (cytosol)
   Genes: PIP5K1B or PIP5K1A or PIP5KL1 or PIP5K1C
   Evidence: PMID 9211928, 10231032, 11493657, 10358929 Closed in the default model.

30. MAR06556, EC 3.1.3.67
   H2O + phosphatidylinositol-3,4,5-trisphosphate => phosphatidylinositol-4,5-bisphosphate + Pi  (cytosol)
   Genes: TPTE2 or PTEN Closed in the default model.

31. MAR06555, EC 2.7.1.153
   ATP + phosphatidylinositol-4,5-bisphosphate => ADP + H+ + phosphatidylinositol-3,4,5-trisphosphate  (cytosol)
   Genes: (PIK3CA and PIK3R1) or PIK3CB or PIK3R2 or PIK3CG or PIK3R3 or HCST or PIK3R5 or PIK3CD or PIK3R6 Closed in the default model.

32. MAR06557, EC 3.1.3.-
   H2O + phosphatidylinositol-3,4,5-trisphosphate => 1-phosphatidyl-1D-myo-inositol-3,4-bisphosphate + Pi  (cytosol)
   Genes: MTMR7 or PHPT1 or MTMR1 or MTMR2 or MTMR8 or TNS2 or NT5DC3 or FIG4 or PLPPR5 or NT5C or SGPP1 or CTDSPL2 or PTPRQ or MTMR6 or DUSP11 or PTPDC1 or PLPP7 or SGPP2 or MTMR14 or INPPL1 or PMPCA or INPP5F or ASB12 or NT5M or PLPP6 or SACM1L or MDP1
   Evidence: PMID 7556092 Closed in the default model.

33. MAR06592, EC 2.7.1.68
   1-phosphatidyl-1D-myo-inositol-3,4-bisphosphate + ATP => ADP + H+ + phosphatidylinositol-3,4,5-trisphosphate  (cytosol)
   Genes: PIP5K1B or PIP5K1A or PIP5KL1 or PIP5K1C
   Evidence: PMID 9211928, 10231032, 11493657, 10358929 Closed in the default model.

34. MAR06558, EC 3.1.3.67
   H2O + phosphatidylinositol-3,4,5-trisphosphate => phosphatidylinositol-3,5-bisphosphate + Pi  (cytosol)
   Genes: TPTE2 or PTEN
   Evidence: PMID 7556092 Closed in the default model.

35. MAR06559, EC 3.1.4.11
   H2O + phosphatidylinositol-4,5-bisphosphate => 1,2-diacylglycerol-LD-PI pool + D-myo-inositol-1,4,5-trisphosphate + H+  (cytosol)
   Genes: PLCB4 or PLCH1 or PLCD4 or PLCL1 or PLCG1 or PLCB2 or PLCE1 or PLCZ1 or PLCH2 or PLCB3 or PLCL2 or PLCD3 or PLCB1 or PLCD1 or PLCG2 or PLCXD2 Closed in the default model.

36. MAR06560, EC 3.1.3.56
   D-myo-inositol-1,4,5-trisphosphate + H2O => 1D-myo-inositol-1,4-bisphosphate + Pi  (cytosol)
   Genes: INPP5A or INPP5K or INPP5J Closed in the default model.

37. MAR06561, EC 3.1.3.57
   1D-myo-inositol-1,4-bisphosphate + H2O => 1D-myo-inositol-4-phosphate + Pi  (cytosol)
   Genes: INPP1 Closed in the default model.

38. MAR06562, EC 3.1.3.25
   1D-myo-inositol-4-phosphate + H2O => inositol + Pi  (cytosol)
   Genes: BPNT2 or IMPA1 or IMPA2 Closed in the default model.

39. MAR08806
   1D-myo-inositol-1,4-bisphosphate + H2O => inositol-1-phosphate + Pi  (cytosol) Closed in the default model.

40. MAR06563, EC 2.7.1.127
   ATP + D-myo-inositol-1,4,5-trisphosphate => 1D-myo-inositol-1,3,4,5-tetrakisphosphate + ADP + H+  (cytosol)
   Genes: ITPKC or ITPKA or ITPKB Closed in the default model.

41. MAR06564, EC 3.1.3.62
   1D-myo-inositol-1,3,4,5-tetrakisphosphate + H2O => D-myo-inositol-1,4,5-trisphosphate + Pi  (cytosol)
   Genes: MINPP1 Closed in the default model.

42. MAR06573, EC 2.7.1.151
   ATP + D-myo-inositol-1,4,5-trisphosphate => 1D-myo-inositol-1,4,5,6-tetrakisphosphate + ADP + H+  (cytosol)
   Genes: IPMK Closed in the default model.

43. MAR06574, EC 2.7.1.151
   1D-myo-inositol-1,4,5,6-tetrakisphosphate + ATP => 1D-myo-inositol-1,3,4,5,6-pentakisphosphate + ADP + H+  (cytosol)
   Genes: IPMK Closed in the default model.

44. MAR06576, EC 2.7.1.158
   1D-myo-inositol-1,3,4,5,6-pentakisphosphate + ATP => ADP + H+ + myo-inositol-hexakisphosphate  (cytosol)
   Genes: IPPK

45. MAR07652, EC 2.7.4.21
   ATP + myo-inositol-hexakisphosphate => 5-pp-inspP5 + ADP  (cytosol)
   Genes: IP6K2 or PPIP5K2 or IP6K3 or PPIP5K1 or IP6K1

46. MAR07655, EC 3.6.1.52
   5-pp-inspP5 + H2O => H+ + myo-inositol-hexakisphosphate + Pi  (cytosol)
   Genes: NUDT10 or NUDT4 or NUDT11 or NUDT3 Closed in the default model.

47. MAR07656, EC 2.7.4.24
   5-pp-inspP5 + ATP => 1D-myo-inositol-bisdiphosphate-tetrakisphosphate + ADP  (cytosol)
   Genes: PPIP5K2 or PPIP5K1

48. MAR08835, EC 2.7.4.21
   1D-myo-inositol-bisdiphosphate-tetrakisphosphate + 2 H2O => 1D-myo-inositol-1,3,4,5,6-pentakisphosphate + H+ + Pi + PPi  (cytosol)
   Genes: IP6K2 or PPIP5K2 or IP6K3 or PPIP5K1 or IP6K1

49. MAR10067
   1D-myo-inositol-1,3,4,5,6-pentakisphosphate + H2O => 1D-myo-inositol-1,4,5,6-tetrakisphosphate + Pi  (cytosol)
   Genes: IPMK Closed in the default model.

50. MAR10068
   1D-myo-inositol-1,4,5,6-tetrakisphosphate + H2O => D-myo-inositol-1,4,5-trisphosphate + Pi  (cytosol) Closed in the default model.

51. MAR06565, EC 3.1.3.56, 3.1.3.86
   1D-myo-inositol-1,3,4,5-tetrakisphosphate + H2O => 1D-myo-inositol-1,3,4-trisphosphate + Pi  (cytosol)
   Genes: INPP5A or INPP5K or INPP5D or INPP5J Closed in the default model.

52. MAR06566, EC 2.7.1.159
   1D-myo-inositol-1,3,4-trisphosphate + ATP => 1D-myo-inositol-1,3,4,5-tetrakisphosphate + ADP + H+  (cytosol)
   Genes: ITPK1 Closed in the default model.

53. MAR06567, EC 2.7.1.159
   1D-myo-inositol-1,3,4-trisphosphate + ATP => 1D-myo-inositol-1,3,4,6-tetrakisphosphate + ADP + H+  (cytosol)
   Genes: ITPK1 Closed in the default model.

54. MAR06568, EC 2.7.1.140
   1D-myo-inositol-1,3,4,6-tetrakisphosphate + ATP => 1D-myo-inositol-1,3,4,5,6-pentakisphosphate + ADP + H+  (cytosol)
   Genes: IPMK Closed in the default model.

55. MAR06569, EC 3.1.3.57
   1D-myo-inositol-1,3,4-trisphosphate + H2O => 1D-myo-inositol-3,4-bisphosphate + Pi  (cytosol)
   Genes: INPP1 Closed in the default model.

56. MAR06570, EC 3.1.3.66
   1D-myo-inositol-3,4-bisphosphate + H2O => 1D-myo-inositol-3-phosphate + Pi  (cytosol)
   Genes: INPP4A or INPP4B Closed in the default model.

57. MAR08801
   1D-myo-inositol-1,3,4-trisphosphate + H2O => inositol-1,3-bisphosphate + Pi  (cytosol) Closed in the default model.

58. MAR08802
   H2O + inositol-1,3-bisphosphate => inositol-1-phosphate + Pi  (cytosol)
   Genes: MTM1 Closed in the default model.

59. MAR08822, EC 3.1.4.11
   1-phosphatidyl-1D-myo-inositol-4-phosphate + H2O => 1,2-diacylglycerol-LD-PI pool + 1D-myo-inositol-1,4-bisphosphate + H+  (cytosol)
   Genes: PLCB4 or PLCH1 or PLCD4 or PLCL1 or PLCG1 or PLCB2 or PLCE1 or PLCZ1 or PLCH2 or PLCB3 or PLCL2 or PLCD3 or PLCB1 or PLCD1 or PLCG2 or PLCXD2 Closed in the default model.

60. MAR08815, EC 2.7.1.68
   1-phosphatidyl-1D-myo-inositol-3-phosphate + ATP => ADP + H+ + phosphatidylinositol-3,5-bisphosphate  (cytosol)
   Genes: PIP5K1B or PIP5K1A or PIP5KL1 or PIP5K1C Closed in the default model.

61. MAR06580, EC 2.7.1.68
   ATP + PI pool => 1-phosphatidyl-1D-myo-inositol-5-phosphate + ADP + H+  (Golgi apparatus)
   Genes: PIP5K1B or PIP5K1A or PIP5KL1 or PIP5K1C
   Evidence: PMID 9211928, 10231032, 11493657, 10358929 Closed in the default model.

62. MAR06584, EC 3.1.3.67
   1-phosphatidyl-1D-myo-inositol-5-phosphate + H2O => PI pool + Pi  (Golgi apparatus)
   Genes: TPTE2 or PTEN
   Evidence: PMID 7556092, 9367831 Closed in the default model.

63. MAR06581, EC 2.7.1.68
   ATP + PI pool => 1-phosphatidyl-1D-myo-inositol-5-phosphate + ADP + H+  (endoplasmic reticulum)
   Genes: PIP5K1B or PIP5K1A or PIP5KL1 or PIP5K1C
   Evidence: PMID 9211928, 10231032, 11493657, 10358929 Closed in the default model.

64. MAR06585, EC 3.1.3.67
   1-phosphatidyl-1D-myo-inositol-5-phosphate + H2O => PI pool + Pi  (endoplasmic reticulum)
   Genes: TPTE2 or PTEN
   Evidence: PMID 7556092, 9367831 Closed in the default model.

65. MAR08799, EC 2.7.1.151
   1D-myo-inositol-1,3,4,5-tetrakisphosphate + ATP => 1D-myo-inositol-1,3,4,5,6-pentakisphosphate + ADP + H+  (nucleus)
   Genes: IPMK Closed in the default model.

66. MAR08803, EC 2.7.1.151
   1D-myo-inositol-1,4,5,6-tetrakisphosphate + ATP => 1D-myo-inositol-1,3,4,5,6-pentakisphosphate + ADP + H+  (nucleus)
   Genes: IPMK Closed in the default model.

67. MAR08804, EC 2.7.1.151
   ATP + D-myo-inositol-1,4,5-trisphosphate => 1D-myo-inositol-1,4,5,6-tetrakisphosphate + ADP + H+  (nucleus)
   Genes: IPMK Closed in the default model.

68. MAR08805, EC 2.7.1.151
   ATP + D-myo-inositol-1,4,5-trisphosphate => 1D-myo-inositol-1,3,4,5-tetrakisphosphate + ADP + H+  (nucleus)
   Genes: IPMK Closed in the default model.

69. MAR08807, EC 3.1.3.67
   H2O + phosphatidylinositol-3,4,5-trisphosphate => phosphatidylinositol-4,5-bisphosphate + Pi  (nucleus)
   Genes: PTEN

70. MAR08816
   ATP + phosphatidylinositol-4,5-bisphosphate => ADP + H+ + phosphatidylinositol-3,4,5-trisphosphate  (nucleus)
   Genes: PIK3CB or PIK3CG or PIK3CA or PIK3CD Closed in the default model.

71. MAR08808
   H2O + phosphatidylinositol-3,4,5-trisphosphate => 1-phosphatidyl-1D-myo-inositol-3,4-bisphosphate + Pi  (nucleus)
   Genes: INPPL1 or INPP5D Closed in the default model.

72. MAR08809
   1-phosphatidyl-1D-myo-inositol-3,4-bisphosphate + H2O => 1-phosphatidyl-1D-myo-inositol-4-phosphate + Pi  (nucleus)
   Genes: MTM1 Closed in the default model.

73. MAR08819
   1-phosphatidyl-1D-myo-inositol-4-phosphate + ATP => 1-phosphatidyl-1D-myo-inositol-3,4-bisphosphate + ADP + H+  (nucleus)
   Genes: (PIK3C2A and PIK3C2B) or PIK3C2G Closed in the default model.

74. MAR08810
   1-phosphatidyl-1D-myo-inositol-3,4-bisphosphate + H2O => 1-phosphatidyl-1D-myo-inositol-3-phosphate + Pi  (nucleus)
   Genes: INPP4A or INPP4B Closed in the default model.

75. MAR08812
   1-phosphatidyl-1D-myo-inositol-3-phosphate + H2O => PI pool + Pi  (nucleus)
   Genes: MTM1 Closed in the default model.

76. MAR08829
   ATP + PI pool => 1-phosphatidyl-1D-myo-inositol-3-phosphate + ADP + H+  (nucleus)
   Genes: PIK3C3

77. MAR08814
   1-phosphatidyl-1D-myo-inositol-3-phosphate + ATP => 1-phosphatidyl-1D-myo-inositol-3,4-bisphosphate + ADP + H+  (nucleus)
   Genes: PIP5K1B or PIP5K1A or PIP5KL1 or PIP5K1C

78. MAR08811
   1-phosphatidyl-1D-myo-inositol-3,4-bisphosphate + ATP => ADP + H+ + phosphatidylinositol-3,4,5-trisphosphate  (nucleus)
   Genes: PIP5K1B or PIP5K1A or PIP5KL1 or PIP5K1C

79. MAR08830
   ATP + PI pool => 1-phosphatidyl-1D-myo-inositol-4-phosphate + ADP + H+  (nucleus)
   Genes: PI4K2B or PI4KB or PI4K2A or PI4KA Closed in the default model.

80. MAR08820
   1-phosphatidyl-1D-myo-inositol-4-phosphate + H2O => PI pool + Pi  (nucleus) Closed in the default model.

81. MAR08831
   ATP + PI pool => 1-phosphatidyl-1D-myo-inositol-5-phosphate + ADP + H+  (nucleus)
   Genes: PIP5K1B or PIP5K1A or PIP5KL1 or PIP5K1C Closed in the default model.

82. MAR08826
   1-phosphatidyl-1D-myo-inositol-5-phosphate + ATP => ADP + H+ + phosphatidylinositol-4,5-bisphosphate  (nucleus)
   Genes: PIP4K2A or PIP4K2C or PIP4K2B Closed in the default model.

83. MAR08817
   H2O + phosphatidylinositol-4,5-bisphosphate => 1-phosphatidyl-1D-myo-inositol-4-phosphate + Pi  (nucleus)
   Genes: SYNJ2 or OCRL or INPP5E or SYNJ1 or INPP5B Closed in the default model.

84. MAR08821
   1-phosphatidyl-1D-myo-inositol-4-phosphate + ATP => ADP + H+ + phosphatidylinositol-4,5-bisphosphate  (nucleus)
   Genes: PIP5K1B or PIP5K1A or PIP5KL1 or PIP5K1C Closed in the default model.

85. MAR08818, EC 3.1.4.11
   H2O + phosphatidylinositol-4,5-bisphosphate => D-myo-inositol-1,4,5-trisphosphate + H+ + 1,2-diacylglycerol-LD-PI pool  (nucleus)
   Genes: PLCB4 or PLCD4 or PLCG1 or PLCB2 or PLCE1 or PLCZ1 or PLCB3 or PLCD3 or PLCB1 or PLCD1 or PLCG2 Closed in the default model.

86. MAR08823, EC 3.1.4.11
   1-phosphatidyl-1D-myo-inositol-4-phosphate + H2O => 1D-myo-inositol-1,4-bisphosphate + H+ + 1,2-diacylglycerol-LD-PI pool  (nucleus)
   Genes: PLCB1 Closed in the default model.

87. MAR08833, EC 3.1.4.11
   H2O + PI pool => H+ + inositol-1-phosphate + 1,2-diacylglycerol-LD-PI pool  (nucleus)
   Genes: PLCB1 Closed in the default model.